A KEGG organism pathway
Organism: Shewanella sediminis (Prokaryotes > Bacteria > other Gammaproteobacteria > Shewanella) (part 1 of 2)
Genes are placed on KEGG's reference pathway by orthology. The organism may not use every step.

[Reaction sequence 1]
1. L-Glutamate => L-Glutamyl-tRNA(Glu). tRNA(Glu) + L-Glutamate + ATP <=> L-Glutamyl-tRNA(Glu) + Diphosphate + AMP (R05578, EC 6.1.1.17). Catalysed by glutamyl-tRNA synthetase: Ssed_2906.
2. L-Glutamyl-tRNA(Glu) => (S)-4-Amino-5-oxopentanoate. L-Glutamyl-tRNA(Glu) + NADPH + H+ <=> (S)-4-Amino-5-oxopentanoate + tRNA(Glu) + NADP+ (R04109, EC 1.2.1.70). Catalysed by glutamyl-tRNA reductase: Ssed_3460.
3. (S)-4-Amino-5-oxopentanoate => 5-Aminolevulinate. 5-Aminolevulinate <=> (S)-4-Amino-5-oxopentanoate (R02272, EC 5.4.3.8). Catalysed by glutamate-1-semialdehyde 2,1-aminomutase: Ssed_1088, Ssed_3645, Ssed_3708.
4. 5-Aminolevulinate => Porphobilinogen. 2 5-Aminolevulinate <=> Porphobilinogen + 2 H2O (R00036, EC 4.2.1.24). Catalysed by porphobilinogen synthase: Ssed_4105.
5. Porphobilinogen => Hydroxymethylbilane. 4 Porphobilinogen + H2O <=> Hydroxymethylbilane + 4 Ammonia (R00084, EC 2.5.1.61). Catalysed by hydroxymethylbilane synthase: Ssed_4133.
6. Hydroxymethylbilane => Uroporphyrinogen III. Hydroxymethylbilane <=> Uroporphyrinogen III + H2O (R03165, EC 4.2.1.75). Catalysed by uroporphyrinogen-III synthase: Ssed_4134.
7. Uroporphyrinogen III => Coproporphyrinogen III. Uroporphyrinogen III <=> Coproporphyrinogen III + 4 CO2 (R03197, EC 4.1.1.37). Catalysed by uroporphyrinogen decarboxylase: Ssed_0440.
8. Coproporphyrinogen III => Protoporphyrinogen IX. Coproporphyrinogen III + Oxygen <=> Protoporphyrinogen IX + 2 CO2 + 2 H2O (R03220, EC 1.3.3.3). Catalysed by coproporphyrinogen III oxidase: Ssed_0042. Alternatively: Coproporphyrinogen III + 2 S-Adenosyl-L-methionine <=> Protoporphyrinogen IX + 2 CO2 + 2 L-Methionine + 2 5'-Deoxyadenosine (R06895, EC 1.3.98.3). Catalysed by oxygen-independent coproporphyrinogen III oxidase: Ssed_0090.
9. Protoporphyrinogen IX => Protoporphyrin. Protoporphyrinogen IX + 3 Quinone <=> Protoporphyrin + 3 Hydroquinone (R09489, EC 1.3.5.3). Catalysed by menaquinone-dependent protoporphyrinogen oxidase: Ssed_0027, Ssed_0029, Ssed_3790.
10. Protoporphyrin => Heme. Protoporphyrin + Fe2+ <=> Heme + 2 H+ (R00310, EC 4.98.1.1). Catalysed by protoporphyrin/coproporphyrin ferrochelatase: Ssed_1235, Ssed_2846.

[Reaction sequence 2]
1. Cob(II)yrinate a,c diamide => Adenosyl cobyrinate a,c diamide. 2 ATP + 2 Cob(II)yrinate a,c diamide + [Reduced NADPH---hemoprotein reductase] <=> 2 Triphosphate + 2 Adenosyl cobyrinate a,c diamide + [Oxidized NADPH---hemoprotein reductase] (R12184, EC 2.5.1.17). Catalysed by cob(I)alamin adenosyltransferase: Ssed_2154, Ssed_3730.
2. Adenosyl cobyrinate a,c diamide => Adenosyl cobyrinate hexaamide. Adenosyl cobyrinate a,c diamide + 4 L-Glutamine + 4 ATP + 4 H2O <=> Adenosyl cobyrinate hexaamide + 4 L-Glutamate + 4 Orthophosphate + 4 ADP (R05225, EC 6.3.5.10). Catalysed by adenosylcobyric acid synthase: Ssed_2157, Ssed_3731.
3. Adenosyl cobyrinate hexaamide => Adenosyl cobinamide. ATP + Adenosyl cobyrinate hexaamide + (R)-1-Aminopropan-2-ol <=> ADP + Orthophosphate + Adenosyl cobinamide (R07302, EC 6.3.1.10). Catalysed by cobalamin biosynthesis protein CobC: Ssed_2090; adenosylcobinamide-phosphate synthase: Ssed_1114, cobD (Ssed_2089).
4. Adenosyl cobinamide => Adenosyl cobinamide phosphate. Adenosyl cobinamide + ATP <=> Adenosyl cobinamide phosphate + ADP (R05221, EC 2.7.1.156). Catalysed by adenosylcobinamide kinase / adenosylcobinamide-phosphate guanylyltransferase: cobinamide kinase (Ssed_2160), Ssed_2162, Ssed_3732. Alternatively: Adenosyl cobinamide + GTP <=> Adenosyl cobinamide phosphate + GDP (R06558, EC 2.7.1.156). Catalysed by adenosylcobinamide kinase / adenosylcobinamide-phosphate guanylyltransferase: cobinamide kinase, Ssed_2162, Ssed_3732.
  Alternative to steps 3-4: Adenosyl cobyrinate hexaamide => Adenosyl cobinamide phosphate. Adenosyl cobyrinate hexaamide + D-1-Aminopropan-2-ol O-phosphate + ATP <=> Adenosyl cobinamide phosphate + ADP + Orthophosphate (R06529, EC 6.3.1.10). Catalysed by cobalamin biosynthesis protein CobC: Ssed_2090; adenosylcobinamide-phosphate synthase: Ssed_1114, cobD.
5. Adenosyl cobinamide phosphate => Adenosine-GDP-cobinamide. Adenosyl cobinamide phosphate + GTP <=> Adenosine-GDP-cobinamide + Diphosphate (R05222, EC 2.7.7.62). Catalysed by adenosylcobinamide kinase / adenosylcobinamide-phosphate guanylyltransferase: cobinamide kinase, Ssed_2162, Ssed_3732.
6. New starting compound: Dimethylbenzimidazole => N1-(5-Phospho-alpha-D-ribosyl)-5,6-dimethylbenzimidazole. Nicotinate D-ribonucleotide + Dimethylbenzimidazole <=> Nicotinate + N1-(5-Phospho-alpha-D-ribosyl)-5,6-dimethylbenzimidazole + H+ (R04148, EC 2.4.2.21). Catalysed by nicotinate-nucleotide--dimethylbenzimidazole phosphoribosyltransferase: Ssed_3734.
7. N1-(5-Phospho-alpha-D-ribosyl)-5,6-dimethylbenzimidazole => alpha-Ribazole. N1-(5-Phospho-alpha-D-ribosyl)-5,6-dimethylbenzimidazole + H2O <=> alpha-Ribazole + Orthophosphate (R04594, EC 3.1.3.73). Catalysed by alpha-ribazole phosphatase: Ssed_2159, Ssed_3737.
8. Adenosine-GDP-cobinamide + alpha-Ribazole => Cobamide coenzyme. Cobamide coenzyme + GMP <=> Adenosine-GDP-cobinamide + alpha-Ribazole (R05223, EC 2.7.8.26). Catalysed by adenosylcobinamide-GDP ribazoletransferase: Ssed_2155, Ssed_3733.

[Reaction sequence 3]
1. GTP => 2,5-Diamino-6-(5-phospho-D-ribosylamino)pyrimidin-4(3H)-one. GTP + 4 H2O <=> Formate + 2,5-Diamino-6-(5-phospho-D-ribosylamino)pyrimidin-4(3H)-one + 2 Orthophosphate (R00425, EC 3.5.4.25). Catalysed by GTP cyclohydrolase II: Ssed_1603; 3,4-dihydroxy 2-butanone 4-phosphate synthase / GTP cyclohydrolase II: Ssed_1275.
2. 2,5-Diamino-6-(5-phospho-D-ribosylamino)pyrimidin-4(3H)-one => 5-Amino-6-(5'-phosphoribosylamino)uracil. 2,5-Diamino-6-(5-phospho-D-ribosylamino)pyrimidin-4(3H)-one + H2O <=> 5-Amino-6-(5'-phosphoribosylamino)uracil + Ammonia (R03459, EC 3.5.4.26). Catalysed by diaminohydroxyphosphoribosylaminopyrimidine deaminase / 5-amino-6-(5-phosphoribosylamino)uracil reductase: Ssed_1273.
3. 5-Amino-6-(5'-phosphoribosylamino)uracil => 5-Amino-6-(5'-phospho-D-ribitylamino)uracil. 5-Amino-6-(5'-phospho-D-ribitylamino)uracil + NADP+ <=> 5-Amino-6-(5'-phosphoribosylamino)uracil + NADPH + H+ (R03458, EC 1.1.1.193). Catalysed by diaminohydroxyphosphoribosylaminopyrimidine deaminase / 5-amino-6-(5-phosphoribosylamino)uracil reductase: Ssed_1273.
4. 5-Amino-6-(5'-phospho-D-ribitylamino)uracil => 5-Amino-6-(1-D-ribitylamino)uracil. 5-Amino-6-(5'-phospho-D-ribitylamino)uracil + H2O <=> 5-Amino-6-(1-D-ribitylamino)uracil + Orthophosphate (R07280, EC 3.1.3.104). Catalysed by FMN hydrolase / 5-amino-6-(5-phospho-D-ribitylamino)uracil phosphatase: Ssed_4126.
5. New starting compound: D-Ribulose 5-phosphate => L-3,4-Dihydroxybutan-2-one 4-phosphate. D-Ribulose 5-phosphate <=> L-3,4-Dihydroxybutan-2-one 4-phosphate + Formate (R07281, EC 4.1.99.12). Catalysed by 3,4-dihydroxy 2-butanone 4-phosphate synthase: Ssed_4372; 3,4-dihydroxy 2-butanone 4-phosphate synthase / GTP cyclohydrolase II: Ssed_1275.
6. 5-Amino-6-(1-D-ribitylamino)uracil + L-3,4-Dihydroxybutan-2-one 4-phosphate => 6,7-Dimethyl-8-(D-ribityl)lumazine. 5-Amino-6-(1-D-ribitylamino)uracil + L-3,4-Dihydroxybutan-2-one 4-phosphate <=> 6,7-Dimethyl-8-(D-ribityl)lumazine + 2 H2O + Orthophosphate (R04457, EC 2.5.1.78). Catalysed by 6,7-dimethyl-8-ribityllumazine synthase: Ssed_1276.
7. 6,7-Dimethyl-8-(D-ribityl)lumazine => Riboflavin. 2 6,7-Dimethyl-8-(D-ribityl)lumazine <=> Riboflavin + 5-Amino-6-(1-D-ribitylamino)uracil (R00066, EC 2.5.1.9). Catalysed by riboflavin synthase: Ssed_1274, Ssed_2118.
8. Riboflavin => FMN. ATP + Riboflavin <=> ADP + FMN (R00549, EC 2.7.1.26). Catalysed by riboflavin kinase / FMN adenylyltransferase: Ssed_1193.
9. FMN => FAD. ATP + FMN <=> Diphosphate + FAD (R00161, EC 2.7.7.2). Catalysed by riboflavin kinase / FMN adenylyltransferase: Ssed_1193.

[Reaction sequence 4]
1. Chorismate <=> Isochorismate (R01717, EC 5.4.4.2). Catalysed by menaquinone-specific isochorismate synthase: Ssed_0130.
2. Isochorismate => 2-Succinyl-5-enolpyruvyl-6-hydroxy-3-cyclohexene-1-carboxylate. Isochorismate + 2-Oxoglutarate <=> 2-Succinyl-5-enolpyruvyl-6-hydroxy-3-cyclohexene-1-carboxylate + CO2 (R08165, EC 2.2.1.9). Catalysed by 2-succinyl-5-enolpyruvyl-6-hydroxy-3-cyclohexene-1-carboxylate synthase: Ssed_0226.
3. 2-Succinyl-5-enolpyruvyl-6-hydroxy-3-cyclohexene-1-carboxylate => (1R,6R)-6-Hydroxy-2-succinylcyclohexa-2,4-diene-1-carboxylate. 2-Succinyl-5-enolpyruvyl-6-hydroxy-3-cyclohexene-1-carboxylate <=> (1R,6R)-6-Hydroxy-2-succinylcyclohexa-2,4-diene-1-carboxylate + Pyruvate (R08166, EC 4.2.99.20). Catalysed by 2-succinyl-6-hydroxy-2,4-cyclohexadiene-1-carboxylate synthase: Ssed_0225.
4. (1R,6R)-6-Hydroxy-2-succinylcyclohexa-2,4-diene-1-carboxylate => 2-Succinylbenzoate. 2-Succinylbenzoate + H2O <=> (1R,6R)-6-Hydroxy-2-succinylcyclohexa-2,4-diene-1-carboxylate (R04031, EC 4.2.1.113). Catalysed by o-succinylbenzoate synthase: Ssed_0224.
5. 2-Succinylbenzoate => 2-Succinylbenzoyl-CoA. ATP + 2-Succinylbenzoate + CoA <=> AMP + Diphosphate + 2-Succinylbenzoyl-CoA (R04030, EC 6.2.1.26). Catalysed by o-succinylbenzoate---CoA ligase: Ssed_0223.
6. 2-Succinylbenzoyl-CoA => 1,4-Dihydroxy-2-naphthoyl-CoA. 2-Succinylbenzoyl-CoA <=> 1,4-Dihydroxy-2-naphthoyl-CoA + H2O (R07263, EC 4.1.3.36). Catalysed by naphthoate synthase: Ssed_4478.
7. 1,4-Dihydroxy-2-naphthoyl-CoA => 1,4-Dihydroxy-2-naphthoate. 1,4-Dihydroxy-2-naphthoyl-CoA + H2O <=> 1,4-Dihydroxy-2-naphthoate + CoA (R07262, EC 3.1.2.28). Catalysed by 1,4-dihydroxy-2-naphthoyl-CoA hydrolase: Ssed_3942.
8. 1,4-Dihydroxy-2-naphthoate + all-trans-Polyprenyl diphosphate => Demethylmenaquinol. all-trans-Polyprenyl diphosphate + 1,4-Dihydroxy-2-naphthoate <=> Demethylmenaquinol + Diphosphate + CO2 (R10757, EC 2.5.1.74). Catalysed by 1,4-dihydroxy-2-naphthoate polyprenyltransferase: Ssed_1464.
9. Demethylmenaquinol => Menaquinol. Demethylmenaquinol + S-Adenosyl-L-methionine <=> Menaquinol + S-Adenosyl-L-homocysteine (R09736, EC 2.1.1.163). Catalysed by demethylmenaquinone methyltransferase / 2-methoxy-6-polyprenyl-1,4-benzoquinol methylase: Ssed_4096.

[Reaction sequence 5]
1. Chorismate <=> 4-Hydroxybenzoate. 4-Hydroxybenzoate + Pyruvate <=> Chorismate (R01302, EC 4.1.3.40). Catalysed by chorismate lyase: Ssed_4431.
2. 4-Hydroxybenzoate + all-trans-Polyprenyl diphosphate => 4-Hydroxy-3-polyprenylbenzoate. all-trans-Polyprenyl diphosphate + 4-Hydroxybenzoate <=> 4-Hydroxy-3-polyprenylbenzoate + Diphosphate (R05000, EC 2.5.1.39). Catalysed by 4-hydroxybenzoate polyprenyltransferase: Ssed_0468.
3. 4-Hydroxy-3-polyprenylbenzoate => 2-Polyprenylphenol. 2-Polyprenylphenol + CO2 <=> 4-Hydroxy-3-polyprenylbenzoate (R04985, EC 4.1.1.98). Catalysed by 4-hydroxy-3-polyprenylbenzoate decarboxylase: Ssed_0505; flavin prenyltransferase: Ssed_3911.
4. 2-Polyprenylphenol => 2-Polyprenyl-6-hydroxyphenol. 2-Polyprenylphenol + NADPH + H+ + Oxygen <=> 2-Polyprenyl-6-hydroxyphenol + NADP+ + H2O (R08768, EC 1.14.13.240). Catalysed by 2-polyprenylphenol 6-hydroxylase: Ssed_3676.
5. 2-Polyprenyl-6-hydroxyphenol => 2-Polyprenyl-6-methoxyphenol. 2-Polyprenyl-6-hydroxyphenol + S-Adenosyl-L-methionine <=> 2-Polyprenyl-6-methoxyphenol + S-Adenosyl-L-homocysteine (R08769, EC 2.1.1.222). Catalysed by 2-polyprenyl-6-hydroxyphenyl methylase / 3-demethylubiquinone-9 3-methyltransferase: Ssed_2304, Ssed_4499.
6. 2-Polyprenyl-6-methoxyphenol => 2-Methoxy-6-all-trans-polyprenyl-1,4-benzoquinol. 2-Polyprenyl-6-methoxyphenol + Oxygen <=> 2-Methoxy-6-all-trans-polyprenyl-1,4-benzoquinol + H2O (R12658, EC 1.14.13.-). Catalysed by 2-octaprenyl-6-methoxyphenol hydroxylase: Ssed_3677.
7. 2-Methoxy-6-all-trans-polyprenyl-1,4-benzoquinol => 5-Methoxy-2-methyl-3-(all-trans-polyprenyl)benzene-1,4-diol. S-Adenosyl-L-methionine + 2-Methoxy-6-all-trans-polyprenyl-1,4-benzoquinol <=> S-Adenosyl-L-homocysteine + 5-Methoxy-2-methyl-3-(all-trans-polyprenyl)benzene-1,4-diol (R09737, EC 2.1.1.201). Catalysed by demethylmenaquinone methyltransferase / 2-methoxy-6-polyprenyl-1,4-benzoquinol methylase: Ssed_4096.
8. 5-Methoxy-2-methyl-3-(all-trans-polyprenyl)benzene-1,4-diol => 3-Demethylubiquinol. 5-Methoxy-2-methyl-3-(all-trans-polyprenyl)benzene-1,4-diol + Reduced acceptor + Oxygen <=> 3-Demethylubiquinol + Acceptor + H2O (R12067, EC 1.14.99.60). Catalysed by 3-demethoxyubiquinol 3-hydroxylase: Ssed_3469.
9. 3-Demethylubiquinol => Ubiquinol. S-Adenosyl-L-methionine + 3-Demethylubiquinol <=> S-Adenosyl-L-homocysteine + Ubiquinol (R12657, EC 2.1.1.64). Catalysed by 2-polyprenyl-6-hydroxyphenyl methylase / 3-demethylubiquinone-9 3-methyltransferase: Ssed_2304, Ssed_4499.

[Reaction sequence 6 (genes listed for only part of it)]
1. Sulfur-carrier protein => Adenylyl-[sulfur-carrier protein]. Sulfur-carrier protein + ATP <=> Adenylyl-[sulfur-carrier protein] + Diphosphate (R07459, EC 2.7.7.73). Catalysed by sulfur carrier protein ThiS adenylyltransferase: Ssed_2015.
2. Adenylyl-[sulfur-carrier protein] => Thiocarboxy-[sulfur-carrier protein]. [Enzyme]-S-sulfanylcysteine + Adenylyl-[sulfur-carrier protein] + Reduced acceptor <=> AMP + Thiocarboxy-[sulfur-carrier protein] + [Enzyme]-cysteine + Acceptor (R07461, EC 2.8.1.4). Catalysed by tRNA uracil 4-sulfurtransferase: Ssed_3324.
3. New starting compound: L-Tyrosine => Iminoglycine. L-Tyrosine + S-Adenosyl-L-methionine + Reduced acceptor <=> Iminoglycine + 4-Cresol + 5'-Deoxyadenosine + L-Methionine + Acceptor (R10246, EC 4.1.99.19). Catalysed by 2-iminoacetate synthase: Ssed_2018.
4. 1-Deoxy-D-xylulose 5-phosphate + Iminoglycine + Thiocarboxy-[sulfur-carrier protein] => 2-[(2R,5Z)-2-Carboxy-4-methylthiazol-5(2H)-ylidene]ethyl phosphate. 1-Deoxy-D-xylulose 5-phosphate + Iminoglycine + Thiocarboxy-[sulfur-carrier protein] <=> 2-[(2R,5Z)-2-Carboxy-4-methylthiazol-5(2H)-ylidene]ethyl phosphate + Sulfur-carrier protein + 2 H2O (R10247, EC 2.8.1.10). Catalysed by thiazole synthase: Ssed_2017.
5. 2-[(2R,5Z)-2-Carboxy-4-methylthiazol-5(2H)-ylidene]ethyl phosphate => 2-(2-Carboxy-4-methylthiazol-5-yl)ethyl phosphate. Reaction R09977. No gene is listed for this step.
6. New starting compound: Aminoimidazole ribotide => 4-Amino-2-methyl-5-(phosphooxymethyl)pyrimidine. Aminoimidazole ribotide + S-Adenosyl-L-methionine <=> 4-Amino-2-methyl-5-(phosphooxymethyl)pyrimidine + 5'-Deoxyadenosine + L-Methionine + Formate + CO (R03472, EC 4.1.99.17). Catalysed by phosphomethylpyrimidine synthase: Ssed_2013.
7. 4-Amino-2-methyl-5-(phosphooxymethyl)pyrimidine => 4-Amino-5-hydroxymethyl-2-methylpyrimidine diphosphate. ATP + 4-Amino-2-methyl-5-(phosphooxymethyl)pyrimidine <=> ADP + 4-Amino-5-hydroxymethyl-2-methylpyrimidine diphosphate (R04509, EC 2.7.4.7). Catalysed by hydroxymethylpyrimidine kinase / phosphomethylpyrimidine kinase / thiamine-phosphate diphosphorylase: Ssed_2014.
8. 4-Amino-5-hydroxymethyl-2-methylpyrimidine diphosphate + 2-(2-Carboxy-4-methylthiazol-5-yl)ethyl phosphate => Thiamin monophosphate. 4-Amino-5-hydroxymethyl-2-methylpyrimidine diphosphate + 2-(2-Carboxy-4-methylthiazol-5-yl)ethyl phosphate <=> Thiamin monophosphate + Diphosphate + CO2 (R10712, EC 2.5.1.3). Catalysed by hydroxymethylpyrimidine kinase / phosphomethylpyrimidine kinase / thiamine-phosphate diphosphorylase: Ssed_2014.
9. Thiamin monophosphate => Thiamin diphosphate. ATP + Thiamin monophosphate <=> ADP + Thiamin diphosphate (R00617, EC 2.7.4.16). Catalysed by thiamine-monophosphate kinase: Ssed_1278.

[Reaction sequence 7]
1. Chorismate <=> 4-Hydroxybenzoate. Reaction R01302 (Ssed_4431), as in step 1 of reaction sequence 5.
2. 4-Hydroxybenzoate + all-trans-Polyprenyl diphosphate => 4-Hydroxy-3-polyprenylbenzoate. Reaction R05000 (Ssed_0468), as in step 2 of reaction sequence 5.
3. 4-Hydroxy-3-polyprenylbenzoate => 2-Polyprenylphenol. Reaction R04985 (Ssed_0505, Ssed_3911), as in step 3 of reaction sequence 5.
4. 2-Polyprenylphenol => 2-Polyprenyl-6-hydroxyphenol. 2-Polyprenylphenol + Prephenate + Acceptor <=> 2-Polyprenyl-6-hydroxyphenol + Phenylpyruvate + CO2 + Reduced acceptor (R13439, EC 1.97.1.15). Catalysed by 2-(all-trans-polyprenyl)phenol 6-hydroxylase (prephenate) UbiU: Ssed_3350; 2-(all-trans-polyprenyl)phenol 6-hydroxylase (prephenate) UbiV: Ssed_3351.
5. 2-Polyprenyl-6-hydroxyphenol => 2-Polyprenyl-6-methoxyphenol. Reaction R08769 (Ssed_2304, Ssed_4499), as in step 5 of reaction sequence 5.
6. 2-Polyprenyl-6-methoxyphenol => 2-Methoxy-6-all-trans-polyprenyl-1,4-benzoquinol. 2-Polyprenyl-6-methoxyphenol + Prephenate + Acceptor <=> 2-Methoxy-6-all-trans-polyprenyl-1,4-benzoquinol + Phenylpyruvate + CO2 + Reduced acceptor (R13440, EC 1.97.1.15). Catalysed by 2-(all-trans-polyprenyl)phenol 6-hydroxylase (prephenate) UbiU: Ssed_3350; 2-(all-trans-polyprenyl)phenol 6-hydroxylase (prephenate) UbiV: Ssed_3351.
7. 2-Methoxy-6-all-trans-polyprenyl-1,4-benzoquinol => 5-Methoxy-2-methyl-3-(all-trans-polyprenyl)benzene-1,4-diol. Reaction R09737 (Ssed_4096), as in step 7 of reaction sequence 5.
8. 5-Methoxy-2-methyl-3-(all-trans-polyprenyl)benzene-1,4-diol => 3-Demethylubiquinol. 5-Methoxy-2-methyl-3-(all-trans-polyprenyl)benzene-1,4-diol + Prephenate + Acceptor <=> 3-Demethylubiquinol + Phenylpyruvate + CO2 + Reduced acceptor (R13441, EC 1.97.1.15). Catalysed by 2-(all-trans-polyprenyl)phenol 6-hydroxylase (prephenate) UbiU: Ssed_3350; 2-(all-trans-polyprenyl)phenol 6-hydroxylase (prephenate) UbiV: Ssed_3351.
9. 3-Demethylubiquinol => Ubiquinol. Reaction R12657 (Ssed_2304, Ssed_4499), as in step 9 of reaction sequence 5.

[Reaction sequence 8 (genes listed for only part of it)]
1. GTP => Formamidopyrimidine nucleoside triphosphate. GTP + H2O <=> Formamidopyrimidine nucleoside triphosphate (R00428, EC 3.5.4.16). Catalysed by GTP cyclohydrolase IA: Ssed_0380.
2. Formamidopyrimidine nucleoside triphosphate => 2,5-Diaminopyrimidine nucleoside triphosphate. Formamidopyrimidine nucleoside triphosphate + H2O <=> 2,5-Diaminopyrimidine nucleoside triphosphate + Formate (R05046, EC 3.5.4.16). Catalysed by GTP cyclohydrolase IA: Ssed_0380.
3. 2,5-Diaminopyrimidine nucleoside triphosphate <=> 2,5-Diamino-6-(5'-triphosphoryl-3',4'-trihydroxy-2'-oxopentyl)-amino-4-oxopyrimidine (R05048, EC 3.5.4.16). Catalysed by GTP cyclohydrolase IA: Ssed_0380.
4. 2,5-Diamino-6-(5'-triphosphoryl-3',4'-trihydroxy-2'-oxopentyl)-amino-4-oxopyrimidine => 7,8-Dihydroneopterin 3'-triphosphate. 7,8-Dihydroneopterin 3'-triphosphate + H2O <=> 2,5-Diamino-6-(5'-triphosphoryl-3',4'-trihydroxy-2'-oxopentyl)-amino-4-oxopyrimidine (R04639, EC 3.5.4.16). Catalysed by GTP cyclohydrolase IA: Ssed_0380.
5. 7,8-Dihydroneopterin 3'-triphosphate => Dihydroneopterin phosphate. Reaction R04638. No gene is listed for this step.
6. Dihydroneopterin phosphate => 7,8-Dihydroneopterin. Reaction R04621. No gene is listed for this step.
  Alternative to steps 5-6: 7,8-Dihydroneopterin 3'-triphosphate => 7,8-Dihydroneopterin. 7,8-Dihydroneopterin 3'-triphosphate + 3 H2O <=> 7,8-Dihydroneopterin + 3 Orthophosphate (R04620, EC 3.1.3.1). Catalysed by alkaline phosphatase: Ssed_1098, Ssed_1249, Ssed_1250, Ssed_3974; alkaline phosphatase D: Ssed_0910.
7. 7,8-Dihydroneopterin => 6-(Hydroxymethyl)-7,8-dihydropterin. 7,8-Dihydroneopterin <=> Glycolaldehyde + 6-(Hydroxymethyl)-7,8-dihydropterin (R03504, EC 4.1.2.25). Catalysed by 7,8-dihydroneopterin aldolase/epimerase/oxygenase: Ssed_1078.
8. 6-(Hydroxymethyl)-7,8-dihydropterin => 6-Hydroxymethyl-7,8-dihydropterin diphosphate. ATP + 6-(Hydroxymethyl)-7,8-dihydropterin <=> AMP + 6-Hydroxymethyl-7,8-dihydropterin diphosphate (R03503, EC 2.7.6.3). Catalysed by 2-amino-4-hydroxy-6-hydroxymethyldihydropteridine diphosphokinase: Ssed_1079, Ssed_3902.
9. From the product of step 7: 6-(Hydroxymethyl)-7,8-dihydropterin => Dihydropteroate. 6-(Hydroxymethyl)-7,8-dihydropterin + 4-Aminobenzoate <=> Dihydropteroate + H2O (R03066, EC 2.5.1.15). Catalysed by dihydropteroate synthase: Ssed_3395.
10. From the product of step 8: 6-Hydroxymethyl-7,8-dihydropterin diphosphate => Dihydropteroate. 6-Hydroxymethyl-7,8-dihydropterin diphosphate + 4-Aminobenzoate <=> Diphosphate + Dihydropteroate (R03067, EC 2.5.1.15). Catalysed by dihydropteroate synthase: Ssed_3395.
11. Dihydropteroate => Dihydrofolate. ATP + Dihydropteroate + L-Glutamate <=> ADP + Orthophosphate + Dihydrofolate (R02237, EC 6.3.2.12, 6.3.2.17). Catalysed by dihydrofolate synthase / folylpolyglutamate synthase: Ssed_1653.
12. Dihydrofolate <=> Tetrahydrofolate. Tetrahydrofolate + NAD+ <=> Dihydrofolate + NADH + H+ (R00936, EC 1.5.1.3). Catalysed by dihydrofolate reductase: Ssed_0959. Alternatively: Tetrahydrofolate + NADP+ <=> Dihydrofolate + NADPH + H+ (R00939, EC 1.5.1.3). Catalysed by dihydrofolate reductase: Ssed_0959.

[Reaction sequence 9]
1. D-Erythrose 4-phosphate <=> 4-Phospho-D-erythronate. D-Erythrose 4-phosphate + NAD+ + H2O <=> 4-Phospho-D-erythronate + NADH + H+ (R01825, EC 1.2.1.72). Catalysed by D-erythrose 4-phosphate dehydrogenase: Ssed_0875.
2. 4-Phospho-D-erythronate <=> 2-Oxo-3-hydroxy-4-phosphobutanoate. 4-Phospho-D-erythronate + NAD+ <=> 2-Oxo-3-hydroxy-4-phosphobutanoate + NADH + H+ (R04210, EC 1.1.1.290). Catalysed by erythronate-4-phosphate dehydrogenase: Ssed_1649.
3. 2-Oxo-3-hydroxy-4-phosphobutanoate <=> O-Phospho-4-hydroxy-L-threonine. O-Phospho-4-hydroxy-L-threonine + 2-Oxoglutarate <=> 2-Oxo-3-hydroxy-4-phosphobutanoate + L-Glutamate (R05085, EC 2.6.1.52). Catalysed by phosphoserine aminotransferase: Ssed_2302.
4. O-Phospho-4-hydroxy-L-threonine => 2-Amino-3-oxo-4-phosphonooxybutyrate. O-Phospho-4-hydroxy-L-threonine + NAD+ <=> 2-Amino-3-oxo-4-phosphonooxybutyrate + NADH + H+ (R05681, EC 1.1.1.262). Catalysed by 4-hydroxythreonine-4-phosphate dehydrogenase: Ssed_0965.
5. 2-Amino-3-oxo-4-phosphonooxybutyrate => 3-Amino-2-oxopropyl phosphate. 2-Amino-3-oxo-4-phosphonooxybutyrate <=> 3-Amino-2-oxopropyl phosphate + CO2 (R07406, EC 1.1.1.262). Catalysed by 4-hydroxythreonine-4-phosphate dehydrogenase: Ssed_0965.
6. 3-Amino-2-oxopropyl phosphate => Pyridoxine phosphate. 3-Amino-2-oxopropyl phosphate + 1-Deoxy-D-xylulose 5-phosphate <=> Pyridoxine phosphate + Orthophosphate + 2 H2O (R05838, EC 2.6.99.2). Catalysed by pyridoxine 5-phosphate synthase: Ssed_1151.
7. Pyridoxine phosphate => Pyridoxal phosphate. Pyridoxine phosphate + Oxygen <=> Hydrogen peroxide + Pyridoxal phosphate (R00278, EC 1.4.3.5). Catalysed by pyridoxamine 5'-phosphate oxidase: Ssed_2606.

[Reaction sequence 10]
1. UMP <=> UDP. ATP + UMP <=> ADP + UDP (R00158, EC 2.7.4.22). Catalysed by uridylate kinase: Ssed_3159.
2. UDP <=> UTP. ATP + UDP <=> ADP + UTP (R00156, EC 2.7.4.6). Catalysed by nucleoside-diphosphate kinase: Ssed_2862.
3. UTP => CTP. ATP + UTP + Ammonia <=> ADP + Orthophosphate + CTP (R00571, EC 6.3.4.2). Catalysed by CTP synthase: Ssed_1289. Alternatively: ATP + UTP + L-Glutamine + H2O <=> ADP + Orthophosphate + CTP + L-Glutamate (R00573, EC 6.3.4.2). Catalysed by CTP synthase: Ssed_1289.
4. CTP <=> CDP. ATP + CDP <=> ADP + CTP (R00570, EC 2.7.4.6). Catalysed by nucleoside-diphosphate kinase: Ssed_2862.

[Reaction sequence 11]
1. L-Aspartate => Iminoaspartate. L-Aspartate + Oxygen <=> Iminoaspartate + Hydrogen peroxide (R00481, EC 1.4.3.16). Catalysed by L-aspartate oxidase: Ssed_1141.

Name of this pathway: Biosynthesis of cofactors - Shewanella sediminis
KEGG pathway sse01240
Class: Pathway map
